SRR22360818_bin.14 (ParkinsonLab/Chicken_microbiome): UMP biosynthesis III
Organism: an organism or community that the file does not name
3 reactions and 2 genes.
The model file names no subsystems; reactions are grouped by the subsystem or pathway that their identifiers have in BiGG, VMH, KEGG or MetaCyc, so a group may be only a fragment of its pathway.

- PRPP + Orotate -> H+ + PPi + Orotidylic acid in the cytosol. Orotidine-5'-phosphate:diphosphate phospho-alpha-D-ribosyl-transferase (EC 2.4.2.10), encoded by k141_46345_134_787.
- H2O + S-Dihydroorotate <-> H+ + N-Carbamoyl-L-aspartate in the cytosol. (S)-Dihydroorotate amidohydrolase (EC 3.5.2.3), encoded by k141_25924_1301_48.
- PRPP + 5-FU -> PPi + 5-Fluorouridine monophosphate in the cytosol. 5-fluorouridine monophosphate:diphosphate phospho-alpha-D-ribosyl-transferase (EC 2.4.2.10), encoded by k141_46345_134_787.

Genes: k141_46345_134_787, k141_25924_1301_48